Valine, leucine and isoleucine degradation in Helicobacter pylori oki673
Subsystem of Helicobacter_pylori_oki673_SEED_model (emmamglass/reconstructor), a genome-scale metabolic model of Helicobacter pylori oki673. It holds 4 reactions and 2 genes.
The model file names no subsystems; reactions are grouped by the subsystem or pathway that their identifiers have in BiGG, VMH, KEGG or MetaCyc, so a group may be only a fragment of its pathway.

reaction | equation | compartment | EC | gene rule | PMID
rxn01575_c0: L-Isoleucine:2-oxoglutarate aminotransferase | 2-Oxoglutarate + L-Isoleucine <=> L-Glutamate + 3MOP | cytosol_0 | 2.6.1.42 | fig|1382925.3.peg.1486 | -
rxn00903_c0: L-Valine:2-oxoglutarate aminotransferase | 2-Oxoglutarate + L-Valine <=> L-Glutamate + 3-Methyl-2-oxobutanoate | cytosol_0 | 2.6.1.42, 2.6.1.6 | fig|1382925.3.peg.1486 | -
rxn00806_c0: L-Leucine:2-oxoglutarate aminotransferase | 2-Oxoglutarate + L-Leucine <=> L-Glutamate + 4MOP | cytosol_0 | 2.6.1.42, 2.6.1.6, 2.6.1.67 | fig|1382925.3.peg.1486 | -
rxn00676_c0: acetyl CoA propanoyl CoA 2 C acetyltransferase | Acetyl-CoA + Propionyl-CoA <=> CoA + 2-Methylacetoacetyl-CoA | cytosol_0 | 2.3.1.16, 2.3.1.9 | fig|1382925.3.peg.714 | -